One subsystem of Path2Models BMID000000142543, a genome-scale metabolic model of Chlamydia psittaci NJ1: 5 reactions and 4 genes.
The model assigns no subsystems; reactions are grouped by the KEGG pathway of their KEGG reaction, so a group may be only a fragment of its pathway. Arrows are two-way because the pipeline did not curate directions.

reaction | equation | compartment | EC | gene rule | PMID
R07765 | H(+) + NADH(2-) + (2E)-Octadecenoyl-[acp] <=> Octadecanoyl-[acyl-carrier protein] + NAD(+) | intracellular | 1.3.1.93 | B712_0420 | -
R07764 | H2O + (2E)-Octadecenoyl-[acp] <=> 3-Hydroxyoctadecanoyl-[acp] | intracellular | 4.2.1.134 | B712_0102 | -
R07763 | H(+) + 3-Oxostearoyl-[acp] + NADPH <=> 3-Hydroxyoctadecanoyl-[acp] + NADP(+) | intracellular | 1.1.1.100 | B712_0531 | -
R07759 | H(+) + 3-oxooctadecanoyl-CoA(4-) + NADPH <=> 3-hydroxyoctadecanoyl-CoA(4-) + NADP(+) | intracellular | 1.1.1.-, 1.1.1.211, 1.1.1.330 | B712_0531 | -
R07762 | CO(2) + 3-Oxostearoyl-[acp] + holo-[acyl-carrier protein] <=> carboxyacetyl-[acyl-carrier protein] + palmitoyl-[acyl-carrier protein] | intracellular | 2.3.1.179, 2.3.1.199, 2.3.1.41 | B712_0908 | -

Subsystem: Biosynthesis of unsaturated fatty acids